# Phosphatidylcholine Biosynthesis PC(16:1(9Z)/22:0) (SMP0070108, PW071124)

Organism: Mus musculus
Category: Metabolite Pathway / Metabolic

## Description
Phosphatidylcholines (PC) are a class of phospholipids that incorporate a phosphocholine headgroup into a diacylglycerol backbone. They are the most abundant phospholipid in eukaryotic cell membranes and has both structural and signalling roles. In eukaryotes, there exist two phosphatidylcholine biosynthesis pathways: the Kennedy pathway and the methylation pathway. The Kennedy pathway begins with the direct phosphorylation of free choline into phosphocholine followed by conversion into CDP-choline and subsequently phosphatidylcholine. It is the major synthesis route in animals. The methylation pathway involves the 3 successive methylations of phosphatidylethanolamine to form phosphatidylcholine. The first reaction of the Kennedy pathway involves the cytosol-localized enzyme choline/ethanolamine kinase catalyzing the conversion of choline into phosphocholine. Second, choline-phosphate cytidylyltransferase, localized to the endoplasmic reticulum membrane, catalyzes the conversion of phosphocholine to CDP-choline. Last, choline/ethanolaminephosphotransferase catalyzes phosphatidylcholine biosynthesis from CDP-choline. It requires either magnesium or manganese ions as cofactors. A parallel Kennedy pathway forms phosphatidylethanolamine from ethanolamine - the only difference being a different enzyme, ethanolamine-phosphate cytidylyltransferase, catalyzing the second step. Phosphatidylethanolamine is also synthesized from phosphatidylserine in the mitochondrial membrane by phosphatidylserine decarboxylase. Phosphatidylethanolamine funnels into the methylation pathway in which phosphatidylethanolamine N-methyltransferase (PEMT) then catalyzes three sequential N-methylation steps to convert phosphatidylethanolamine to phosphatidylcholine. PEMT uses S-adenosyl-L-methionine as a methyl donor.

## Proteins
Choline-phosphate cytidylyltransferase A (Pcyt1a, P49586); Ethanolamine-phosphate cytidylyltransferase (Pcyt2, Q922E4); Choline kinase alpha (Chka, O54804); Choline/ethanolaminephosphotransferase 1 (Cept1, Q8BGS7); Phosphatidylethanolamine N-methyltransferase (Pemt, Q61907); Phosphatidylserine decarboxylase proenzyme, mitochondrial (Pisd, Q8BSF4)

## Metabolites
Adenosine diphosphate; Adenosine triphosphate; CDP-Choline; CDP-Ethanolamine; Carbon dioxide; Choline; Cytidine monophosphate; Cytidine triphosphate; DG(16:1(9Z)/22:0/0:0); Ethanolamine; Hydrogen Ion; O-Phosphoethanolamine; PC(16:1(9Z)/22:0); PE(16:1(9Z)/22:0); PE-NMe(16:1(9Z)/22:0); PE-NMe2(16:1(9Z)/22:0); PS(16:1(9Z)/22:0); Phosphorylcholine; Pyrophosphate; S-Adenosylhomocysteine; S-Adenosylmethionine

## Steps
1. Ethanolamine + Adenosine triphosphate => Adenosine diphosphate + Hydrogen Ion + O-Phosphoethanolamine; enzyme: Choline kinase alpha (Chka); EC 2.7.1.82
2. Cytidine triphosphate + O-Phosphoethanolamine => CDP-Ethanolamine + Pyrophosphate; enzyme: Ethanolamine-phosphate cytidylyltransferase (Pcyt2); EC 2.7.7.14
3. CDP-Ethanolamine + DG(16:1(9Z)/22:0/0:0) => Cytidine monophosphate + PE(16:1(9Z)/22:0); enzyme: Choline/ethanolaminephosphotransferase 1 (Cept1)
4. Transport: PE(16:1(9Z)/22:0) [Mitochondrial Inner Membrane] => PE(16:1(9Z)/22:0) [Mitochondrial membrane]
5. Transport: PE(16:1(9Z)/22:0) [Endoplasmic Reticulum Membrane] => PE(16:1(9Z)/22:0) [Mitochondrial membrane]
6. PE(16:1(9Z)/22:0) + S-Adenosylmethionine => S-Adenosylhomocysteine + PE-NMe(16:1(9Z)/22:0); enzyme: Phosphatidylethanolamine N-methyltransferase (Pemt)
7. S-Adenosylmethionine + PE-NMe(16:1(9Z)/22:0) => S-Adenosylhomocysteine + PE-NMe2(16:1(9Z)/22:0); enzyme: Phosphatidylethanolamine N-methyltransferase (Pemt); EC 2.1.1.71
8. PE-NMe2(16:1(9Z)/22:0) + S-Adenosylmethionine => S-Adenosylhomocysteine + PC(16:1(9Z)/22:0); enzyme: Phosphatidylethanolamine N-methyltransferase (Pemt); EC 2.1.1.71
9. Transport: PC(16:1(9Z)/22:0) [Endoplasmic Reticulum Membrane] => PC(16:1(9Z)/22:0) [Mitochondrial membrane]
10. Choline + Adenosine triphosphate => Adenosine diphosphate + Phosphorylcholine; enzyme: Choline kinase alpha (Chka)
11. Cytidine triphosphate + Phosphorylcholine => CDP-Choline + Pyrophosphate; enzyme: Choline-phosphate cytidylyltransferase A (Pcyt1a); EC 2.7.7.15
12. CDP-Choline + DG(16:1(9Z)/22:0/0:0) => Cytidine monophosphate + Hydrogen Ion + PC(16:1(9Z)/22:0); enzyme: Choline/ethanolaminephosphotransferase 1 (Cept1)
13. PS(16:1(9Z)/22:0) => Carbon dioxide + PE(16:1(9Z)/22:0); enzyme: Phosphatidylserine decarboxylase proenzyme, mitochondrial (Pisd)

## References
PMID 15489334, PMID 21183079, PMID 19468303, PMID 15161093, PMID 12693553